Path2Models BMID000000141989: Nicotinate and nicotinamide metabolism
Organism: Methanosarcina acetivorans (strain ATCC 35395 / DSM 2834 / JCM 12185 / C2A)
16 reactions and 20 genes.
The model assigns no subsystems; reactions are grouped by the KEGG pathway of their KEGG reaction, so a group may be only a fragment of its pathway. Arrows are two-way because the pipeline did not curate directions.

1. L-aspartate:NADP+ oxidoreductase (deaminating) (MNXR60407_i), EC 1.4.1.21
   H(+) + H(+) + Iminoaspartate + NADPH <-> L-aspartate(1-) + NADP(+)  (intracellular)
   Genes: MA_RS04980 [MA0958]
   KEGG R07407

2. L-aspartate:NAD+ oxidoreductase (deaminating) (MNXR55081_i), EC 1.4.1.21
   H(+) + H(+) + NADH(2-) + Iminoaspartate <-> L-aspartate(1-) + NAD(+)  (intracellular)
   Genes: MA_RS04980 [MA0958]
   KEGG R07410

3. L-aspartate:oxygen oxidoreductase (MNXR55085_i), EC 1.4.3.16
   H(+) + hydrogen peroxide + Iminoaspartate <-> dioxygen + L-aspartate(1-)  (intracellular)
   Genes: MA_RS04980 [MA0958]
   KEGG R00481

4. deamido-NAD+:ammonia ligase (AMP-forming) (MNXR3769_i), EC 6.3.1.5, 6.3.5.1
   H(+) + diphosphate(3-) + AMP + NAD(+) <-> NH4(+) + ATP + deamido-NAD(2-)  (intracellular)
   Genes: nadE [MA1030] or MA_RS18420 [MA3526] or nadE [MA3715] or MetaCyc_GI2O_1041_MONOMER or MetaCyc_GI2O_3570_MONOMER or MetaCyc_GI2O_3758_MONOMER
   KEGG R00189

5. Deamino-NAD+ nucleotidohydrolase (MNXR1659_i), EC 3.6.1.22, 3.6.1.9
   H2O + deamido-NAD(2-) <-> 2 H(+) + AMP + nicotinate beta-D-ribonucleotide  (intracellular)
   Genes: nudC [MA1439]
   KEGG R03004

6. Nicotinate-nucleotide:pyrophosphate phosphoribosyltransferase (carboxylating) (MNXR55770_i), EC 2.4.2.19
   2 H(+) + 5-phosphoribosyl diphosphate + quinolinate(2-) <-> diphosphate(3-) + CO(2) + nicotinate beta-D-ribonucleotide  (intracellular)
   Genes: MA_RS01710 [MA0322] or nadC [MA0955] or MetaCyc_GI2O_326_MONOMER or MetaCyc_GI2O_966_MONOMER
   KEGG R03348

7. Nicotinate D-ribonucleotide phosphohydrolase (MNXR3870_i), EC 3.1.3.5
   nicotinate beta-D-ribonucleotide + H2O <-> beta-D-ribosylnicotinate + phosphate  (intracellular)
   Genes: surE [MA0104]
   KEGG R03346

8. ATP:nicotinamide-nucleotide adenylyltransferase (MNXR3836_i), EC 2.7.7.1, 2.7.7.18
   H(+) + nicotinate beta-D-ribonucleotide + ATP <-> diphosphate(3-) + deamido-NAD(2-)  (intracellular)
   Genes: MA_RS19440 [MA3731]
   KEGG R03005

9. Deamido-NAD+:L-glutamine amido-ligase (AMP-forming) (MNXR33034_i), EC 6.3.1.5, 6.3.5.1
   H2O + ATP + deamido-NAD(2-) + L-glutamine zwitterion <-> H(+) + diphosphate(3-) + AMP + NAD(+) + L-glutamate  (intracellular)
   Genes: nadE [MA1030] or MA_RS18420 [MA3526] or nadE [MA3715]
   KEGG R00257

10. NAD+ phosphohydrolase (MNXR3745_i), EC 3.6.1.22, 3.6.1.9, 6.5.1.2
   H2O + NAD(+) <-> 2 H(+) + AMP + beta-nicotinamide D-ribonucleotide  (intracellular)
   Genes: nudC [MA1439]
   KEGG R00103

11. ATP:nicotinamide-nucleotide adenylyltransferase (MNXR3827_i), EC 2.7.7.1, 2.7.7.18
   H(+) + ATP + beta-nicotinamide D-ribonucleotide <-> diphosphate(3-) + NAD(+)  (intracellular)
   Genes: MA_RS19440 [MA3731] or MetaCyc_GI2O_3774_MONOMER
   KEGG R00137

12. ATP:NAD+ 2'-phosphotransferase (MNXR3759_i), EC 2.7.1.23
   H(+) + NADP(+) + ADP <-> ATP + NAD(+)  (intracellular)
   Genes: MA_RS17450 [MA3343]
   KEGG R00104

13. NADPH:NAD+ oxidoreductase (MNXR3771_i), EC 1.6.1.1, 1.6.1.2
   NADPH + NAD(+) <-> NADH(2-) + NADP(+)  (intracellular)
   Genes: MA_RS17450 [MA3343]
   KEGG R00112

14. Nicotinate D-ribonucleotide:diphosphate phosphoribosyltransferase (MNXR55749_i), EC 2.4.2.11
   H(+) + nicotinate + 5-phosphoribosyl diphosphate <-> diphosphate(3-) + nicotinate beta-D-ribonucleotide  (intracellular)
   Genes: pncB [MA2533] or MetaCyc_GI2O_2558_MONOMER
   KEGG R01724

15. Nicotinamide ribonucleotide phosphohydrolase (MNXR15016_i), EC 3.1.3.5
   H2O + beta-nicotinamide D-ribonucleotide <-> beta-nicotinamide D-riboside + phosphate  (intracellular)
   Genes: surE [MA0104]
   KEGG R02323

16. glycerone phosphate:iminosuccinate alkyltransferase (cyclizing) (MNXR55871_i), EC 2.5.1.72
   Iminoaspartate + glycerone phosphate <-> 2 H2O + quinolinate(2-) + phosphate  (intracellular)
   Genes: nadA [MA0959] or nadA [MA2716] or MetaCyc_GI2O_970_MONOMER or MetaCyc_GI2O_2746_MONOMER
   KEGG R04292

Genes: MA_RS04980, nudC, nadA, MetaCyc_GI2O_970_MONOMER, MetaCyc_GI2O_2746_MONOMER, MA_RS01710, nadC, MetaCyc_GI2O_326_MONOMER, MetaCyc_GI2O_966_MONOMER, surE, MA_RS19440, nadE, MA_RS18420, MetaCyc_GI2O_1041_MONOMER, MetaCyc_GI2O_3570_MONOMER, MetaCyc_GI2O_3758_MONOMER, pncB, MetaCyc_GI2O_2558_MONOMER, MetaCyc_GI2O_3774_MONOMER, MA_RS17450